2'-deoxy-alpha-D-ribose 1-phosphate degradation in an organism or community that the file does not name
Subsystem of filtered-Reactions.tbl (DriesClose/Validation-PaRMMoSaHN), a genome-scale metabolic model of an organism or community that the file does not name. It holds 3 reactions and 2 genes.

1. D-Ribose 1,5-phosphomutase, EC 5.4.2.7, 2.7.5.6
   Ribose 1-phosphate <=> ribose-5-phosphate  (cytosol)
   Genes: KMAKEL_07510 or KMAKEL_08225

2. 2-Deoxy-D-ribose 1-phosphate 1,5-phosphomutase, EC 5.4.2.7, 2.7.5.6
   deoxyribose-1-phosphate <=> deoxyribose-5-phosphate  (cytosol)
   Genes: KMAKEL_08225

3. D-Ribose 1,5-phosphomutase, EC 5.4.2.7, 2.7.5.6
   Ribose 1-phosphate <=> alpha-D-Ribose 5-phosphate  (cytosol)
   Genes: KMAKEL_07510 or KMAKEL_08225